# De Novo Triacylglycerol Biosynthesis TG(i-20:0/22:0/20:0) (SMP0147665, PW149334)

Organism: Mus musculus
Category: Metabolite Pathway / Metabolic
Propagated by homology from PW041069

## Description
A triglyceride (TG, triacylglycerol, TAG, or triacylglyceride) is an ester derived from glycerol and three fatty acids. Triglycerides are the main constituents of body fat in humans and other animals, as well as vegetable fat. They are also present in the blood to enable the bidirectional transference of adipose fat and blood glucose from the liver, and are a major component of human skin oils. (Wikipedia) De novo biosynthesis of triglycerides is also known as the phosphatidic acid pathway, and it is mainly associated with the liver and adipose tissue. All membrane-localized enzymes are coloured dark green in the image. First, dihydroxyacetone phosphate (or glycerone phosphate) from glycolysis is used by the cytosolic enzyme glycerol-3-phosphate dehydrogenase [NAD(+)] to synthesize sn-glycerol 3-phosphate. Second, the mitochondrial outer membrane enzyme glycerol-3-phosphate acyltransferase esterifies an acyl-group to the sn-1 position of sn-glycerol 3-phosphate to form 1-acyl-sn-glycerol 3-phosphate (lysophosphatidic acid or LPA). The next three steps are localized to the endoplasmic reticulum membrane. The enzyme 1-acyl-sn-glycerol-3-phosphate acyltransferase converts LPA into phosphatidic acid (1,2-diacyl-sn-glycerol 3-phosphate) by esterifying an acyl-group to the sn-2 position of the glycerol backbone. Next, magnesium-dependent phosphatidate phosphatase catalyzes the conversion of phosphatidic acid into diacylglycerol. Last, the enzyme diacylglycerol O-acyltransferase synthesizes triacylglycerol from diacylglycerol and a fatty acyl-CoA.

## Reactions among these elements
1. Dihydroxyacetone phosphate + NADH => Glycerol 3-phosphate + NAD; enzyme: Glycerol-3-phosphate dehydrogenase [NAD(+)], cytoplasmic (Gpd1)
2. Isoeicosanoyl-CoA + Glycerol 3-phosphate => Coenzyme A + LysoPA(i-20:0/0:0); enzyme: Glycerol-3-phosphate acyltransferase (Gpam)
3. LysoPA(i-20:0/0:0) + Docosanoyl-CoA => Coenzyme A + PA(i-20:0/22:0); enzyme: 1-Acyl-sn-glycerol-3-phosphate acyltransferase
4. PA(i-20:0/22:0) + Water => DG(i-20:0/22:0/0:0) + Phosphate; enzyme: Phosphatidate phosphatase
5. DG(i-20:0/22:0/0:0) + Eicosanoyl-CoA => TG(i-20:0/22:0/20:0) + Coenzyme A; enzyme: Diacylglycerol O-acyltransferase

## Proteins
Glycerol-3-phosphate dehydrogenase [NAD(+)], cytoplasmic (Gpd1, P13707)

## Metabolites
Coenzyme A; DG(i-20:0/22:0/0:0); Dihydroxyacetone phosphate; Docosanoyl-CoA; Eicosanoyl-CoA; Glycerol 3-phosphate; Hydrogen Ion; Isoeicosanoyl-CoA; LysoPA(i-20:0/0:0); NAD; NADH; PA(i-20:0/22:0); Phosphate; TG(i-20:0/22:0/20:0); Water

## References
PMID 3027100, PMID 3755721, PMID 3015943, PMID 1721057, PMID 16682971, PMID 16141072, PMID 9299423, PMID 14656967, PMID 15367102, PMID 11792863, PMID 11138012, PMID 9789033